Cardiolipin Biosynthesis CL(a-13:0/i-12:0/a-21:0/i-16:0) (SMP0045339, PW046245)

Organism: Homo sapiens
Category: Disease

Summary
Cardiolipin (CL) is an important component of the inner mitochondrial membrane where it constitutes about 20% of the total lipid composition. It is essential for the optimal function of numerous enzymes that are involved in mitochondrial energy metabolism. (Wikipedia) Cardiolipin biosynthesis occurs mainly in the mitochondria, but there also exists an alternative synthesis route for CDP-diacylglycerol that takes place in the endoplasmic reticulum. This second route may supplement this pathway. All membrane-localized enzymes are coloured dark green in the image. First, dihydroxyacetone phosphate (or glycerone phosphate) from glycolysis is used by the cytosolic enzyme glycerol-3-phosphate dehydrogenase [NAD(+)] to synthesize sn-glycerol 3-phosphate. Second, the mitochondrial outer membrane enzyme glycerol-3-phosphate acyltransferase esterifies an acyl-group to the sn-1 position of sn-glycerol 3-phosphate to form 1-acyl-sn-glycerol 3-phosphate (lysophosphatidic acid or LPA). Third, the enzyme 1-acyl-sn-glycerol-3-phosphate acyltransferase converts LPA into phosphatidic acid (PA or 1,2-diacyl-sn-glycerol 3-phosphate) by esterifying an acyl-group to the sn-2 position of the glycerol backbone. PA is then transferred to the inner mitochondrial membrane to continue cardiolipin synthesis. Fourth, magnesium-dependent phosphatidate cytidylyltransferase catalyzes the conversion of PA into CDP-diacylglycerol. Fifth, CDP-diacylglycerol--glycerol-3-phosphate 3-phosphatidyltransferase synthesizes phosphatidylglycerophosphate (PGP). Sixth, phosphatidylglycerophosphatase and protein-tyrosine phosphatase dephosphorylates PGP to form phosphatidylglycerol (PG). Last, cardiolipin synthase catalyzes the synthesis of cardiolipin by transferring a phosphatidyl group from a second CDP-diacylglycerol to PG. It requires a divalent metal cation cofactor. Newly synthesized cardiolipins undergo remodeling, a process carried out by the enzyme tafazzin. A mutated tafazzin gene disrupts this post-synthetic remodeling and causes Barth syndrome (BTHS), an X-linked human disease (PMID: 16973164). BTHS patients seem to lack acyl specificity and consequently, many potential cardiolipin species can exist (PMID: 16226238).

Proteins
Phosphatidate cytidylyltransferase 2 (CDS2, O95674); Cardiolipin synthase (CRLS1, Q9UJA2); CDP-diacylglycerol--glycerol-3-phosphate 3-phosphatidyltransferase, mitochondrial (PGS1, Q32NB8); Glycerol-3-phosphate acyltransferase 1, mitochondrial (GPAM, Q9HCL2); Glycerol-3-phosphate dehydrogenase [NAD(+)], cytoplasmic (GPD1, P21695); Phosphatidylglycerophosphatase and protein-tyrosine phosphatase 1 (PTPMT1, Q8WUK0); 1-acyl-sn-glycerol-3-phosphate acyltransferase epsilon (AGPAT5, Q9NUQ2)

Metabolites
Anteisotridecanoyl-CoA; CDP-DG(a-13:0/i-12:0); CDP-DG(a-21:0/i-16:0); CL(a-13:0/i-12:0/a-21:0/i-16:0); Coenzyme A; Cytidine monophosphate; Cytidine triphosphate; Dihydroxyacetone phosphate; Glycerol 3-phosphate; Hydrogen Ion; Isododecanoyl-CoA; LPA(a-13:0/0:0); NAD; NADH; PA(a-13:0/i-12:0); PG(a-13:0/i-12:0); PGP(a-13:0/i-12:0); Phosphate; Pyrophosphate; Water

Steps
1. NADH + Dihydroxyacetone phosphate + Hydrogen Ion => NAD + Glycerol 3-phosphate; catalysed by Glycerol-3-phosphate dehydrogenase [NAD(+)], cytoplasmic (GPD1)
2. Anteisotridecanoyl-CoA + Glycerol 3-phosphate => Coenzyme A + LPA(a-13:0/0:0); catalysed by Glycerol-3-phosphate acyltransferase 1, mitochondrial (GPAM)
3. Isododecanoyl-CoA + LPA(a-13:0/0:0) => Coenzyme A + PA(a-13:0/i-12:0); catalysed by 1-acyl-sn-glycerol-3-phosphate acyltransferase epsilon (AGPAT5)
4. PA(a-13:0/i-12:0) + Cytidine triphosphate => CDP-DG(a-13:0/i-12:0) + Pyrophosphate; catalysed by Phosphatidate cytidylyltransferase 2 (CDS2); EC 2.7.7.41
5. CDP-DG(a-13:0/i-12:0) + Glycerol 3-phosphate => Cytidine monophosphate + PGP(a-13:0/i-12:0); catalysed by CDP-diacylglycerol--glycerol-3-phosphate 3-phosphatidyltransferase, mitochondrial (PGS1); EC 2.7.8.5
6. Water + PGP(a-13:0/i-12:0) => PG(a-13:0/i-12:0) + Phosphate; catalysed by Phosphatidylglycerophosphatase and protein-tyrosine phosphatase 1 (PTPMT1)
7. PG(a-13:0/i-12:0) + CDP-DG(a-21:0/i-16:0) => CL(a-13:0/i-12:0/a-21:0/i-16:0) + Cytidine monophosphate; catalysed by Cardiolipin synthase (CRLS1)

Linked pathways
Glycolysis via Dihydroxyacetone phosphate

References
PMID 16678169, PMID 21173190, PMID 22409430, PMID 18238778, PMID 16460752, PMID 24549054, PMID 7772607, PMID 14702039, PMID 17974005